Fatty acid degradation in Ignicoccus hospitalis (strain KIN4/I / DSM 18386 / JCM 14125)
Subsystem of Path2Models BMID000000140692, a genome-scale metabolic model of Ignicoccus hospitalis (strain KIN4/I / DSM 18386 / JCM 14125). It holds 6 reactions and 7 genes.
The model assigns no subsystems; reactions are grouped by the KEGG pathway of their KEGG reaction, so a group may be only a fragment of its pathway. Arrows are two-way because the pipeline did not curate directions.

1. butanoyl-CoA:acetyl-CoA C-butanoyltransferase (MNXR343_i), EC 2.3.1.155, 2.3.1.16, 2.3.1.9
   CoA + 3-oxohexanoyl-CoA ⇌ acetyl-CoA(4-) + butanoyl-CoA  (intracellular)
   Genes: IGNI_RS07270 [Igni_1401]

2. Acetyl-CoA:acetyl-CoA C-acetyltransferase (MNXR341_i), EC 2.3.1.16, 2.3.1.9
   CoA + acetoacetyl-CoA(4-) ⇌ 2 acetyl-CoA(4-)  (intracellular)
   Genes: IGNI_RS07270 [Igni_1401]

3. (S)-3-Hydroxybutanoyl-CoA hydro-lyase (MNXR1863_i), EC 4.2.1.-, 4.2.1.116, 4.2.1.17, 4.2.1.55
   H2O + crotonoyl-CoA(4-) ⇌ (S)-3-hydroxybutanoyl-CoA(4-)  (intracellular)
   Genes: IGNI_RS05445 [Igni_1058] or MetaCyc_GHYN_1088_MONOMER

4. (S)-3-Hydroxybutanoyl-CoA:NAD+ oxidoreductase (MNXR2899_i), EC 1.1.1.157, 1.1.1.211, 1.1.1.35
   H(+) + NADH(2-) + acetoacetyl-CoA(4-) ⇌ (S)-3-hydroxybutanoyl-CoA(4-) + NAD(+)  (intracellular)
   Genes: IGNI_RS05445 [Igni_1058]

5. primary_alcohol:NAD+ oxidoreductase (MNXR5765_i), EC 1.1.1.1, 1.1.1.71
   H(+) + NADH(2-) + aldehyde ⇌ NAD(+) + a primary alcohol  (intracellular)
   Genes: MetaCyc_GHYN_650_MONOMER or MetaCyc_GHYN_1282_MONOMER or MetaCyc_GHYN_138_MONOMER

6. Palmitate:CoA ligase (AMP-forming) (MNXR2003_i), EC 6.2.1.12, 6.2.1.3
   diphosphate(3-) + AMP + palmitoyl-CoA ⇌ palmitate + CoA + ATP  (intracellular)
   Genes: MetaCyc_GHYN_268_MONOMER

Genes: IGNI_RS07270, IGNI_RS05445, MetaCyc_GHYN_1088_MONOMER, MetaCyc_GHYN_650_MONOMER, MetaCyc_GHYN_1282_MONOMER, MetaCyc_GHYN_138_MONOMER, MetaCyc_GHYN_268_MONOMER